ecore (jotech/gapseq), a genome-scale metabolic model of an organism or community that the file does not name: subsystems with one or two reactions
The model file names no subsystems; reactions are grouped by the subsystem or pathway that their identifiers have in BiGG, VMH, KEGG or MetaCyc, so a group may be only a fragment of its pathway.

L-glutamine degradation II
1. L-Glutamate:NADP+ oxidoreductase (transaminating) (rxn00085_c0), EC 1.4.1.13
   H+ + NADPH + 2-Oxoglutarate + L-Glutamine => NADP + 2 L-Glutamate  (cytosol)
   Genes: sp_P09831_GLTB_ECOLI and sp_P09832_GLTD_ECOLI
2. L-Glutamate:NADP+ oxidoreductase (deaminating) (rxn00184_c0), EC 1.4.1.13
   H2O + NADP + L-Glutamate <=> H+ + NADPH + 2-Oxoglutarate + NH3  (cytosol)
   Genes: (sp_P09831_GLTB_ECOLI and sp_P09832_GLTD_ECOLI) or sp_P00370_DHE4_ECOLI

L-malate degradation II
1. (S)-malate:NAD+ oxidoreductase (decarboxylating) (rxn00159_c0), EC 1.1.1.38
   NAD + L-Malate => Pyruvate + NADH + CO2  (cytosol)
   Genes: sp_P26616_MAO1_ECOLI or sp_P76558_MAO2_ECOLI
2. oxaloacetate carboxy-lyase (pyruvate-forming) (rxn00162_c0), EC 1.1.1.40
   H+ + Oxaloacetate => Pyruvate + CO2  (cytosol)
   Genes: sp_P26616_MAO1_ECOLI or sp_P76558_MAO2_ECOLI

L-glutamate degradation I
1. L-Glutamate:NAD+ oxidoreductase (deaminating) (rxn00182_c0), EC 1.4.1.3
   H2O + L-Glutamate + NAD <=> H+ + 2-Oxoglutarate + NADH + NH3  (cytosol)
   Genes: sp_P00370_DHE4_ECOLI

L-glutamate biosynthesis II
1. L-Glutamate:NAD+ oxidoreductase (deaminating) (rxn00182_c0), EC 1.4.1.3
   H2O + L-Glutamate + NAD <=> H+ + 2-Oxoglutarate + NADH + NH3  (cytosol)
   Genes: sp_P00370_DHE4_ECOLI
2. L-Glutamate:NADP+ oxidoreductase (deaminating) (rxn00184_c0), EC 1.4.1.13
   H2O + NADP + L-Glutamate <=> H+ + NADPH + 2-Oxoglutarate + NH3  (cytosol)
   Genes: (sp_P09831_GLTB_ECOLI and sp_P09832_GLTD_ECOLI) or sp_P00370_DHE4_ECOLI

L-glutamate degradation X
1. L-Glutamate:NAD+ oxidoreductase (deaminating) (rxn00182_c0), EC 1.4.1.3
   H2O + L-Glutamate + NAD <=> H+ + 2-Oxoglutarate + NADH + NH3  (cytosol)
   Genes: sp_P00370_DHE4_ECOLI
2. L-Glutamate:NADP+ oxidoreductase (deaminating) (rxn00184_c0), EC 1.4.1.13
   H2O + NADP + L-Glutamate <=> H+ + NADPH + 2-Oxoglutarate + NH3  (cytosol)
   Genes: (sp_P09831_GLTB_ECOLI and sp_P09832_GLTD_ECOLI) or sp_P00370_DHE4_ECOLI

L-glutamate biosynthesis III
1. L-Glutamate:NADP+ oxidoreductase (deaminating) (rxn00184_c0), EC 1.4.1.13
   H2O + NADP + L-Glutamate <=> H+ + NADPH + 2-Oxoglutarate + NH3  (cytosol)
   Genes: (sp_P09831_GLTB_ECOLI and sp_P09832_GLTD_ECOLI) or sp_P00370_DHE4_ECOLI

oxalate degradation IV
1. oxalate:oxygen oxidoreductase (rxn00204_c0), EC 1.2.3.4
   2 H+ + O2 + Oxalate => 2 CO2 + H2O2  (cytosol)
   Genes: sp_P0ABB4_ATPB_ECOLI

PWY-8274
1. (R)-Lactate:NAD+ oxidoreductase (rxn00500_c0), EC 1.1.1.28
   NAD + D-Lactate <=> H+ + Pyruvate + NADH  (cytosol)
   Genes: sp_P52643_LDHD_ECOLI

4-aminobenzoate biosynthesis
1. chorismate:L-glutamine aminotransferase (rxn01257_c0), EC 2.6.1.85
   L-Glutamine + Chorismate <=> L-Glutamate + ADC  (cytosol)
   Genes: sp_P05041_PABB_ECOLI
2. 4-amino-4-deoxychorismate pyruvate-lyase (rxn03841_c0), EC 4.1.3.38
   ADC => H+ + Pyruvate + ABEE  (cytosol)
   Genes: sp_P05041_PABB_ECOLI

ATP-driven transport
1. ATP phosphohydrolase (polar-amino-acid-importing) (rxn05151_c0), EC 3.6.3.21
   H2O [cytosol] + ATP [cytosol] + L-Lysine [extracellular space] => ADP [cytosol] + Phosphate [cytosol] + H+ [cytosol] + L-Lysine [cytosol]
   Genes: sp_P10346_GLNQ_ECOLI
2. ATP phosphohydrolase (polar-amino-acid-importing) (rxn05154_c0), EC 3.6.3.21, 3.A.1.3.-
   H2O [cytosol] + ATP [cytosol] + L-Arginine [extracellular space] => ADP [cytosol] + Phosphate [cytosol] + H+ [cytosol] + L-Arginine [cytosol]
   Genes: sp_P10346_GLNQ_ECOLI

ORN transport
1. ornithine transport via ABC system (rxn05156_c0), EC 3.6.3.21
   H2O [cytosol] + ATP [cytosol] + Ornithine [extracellular space] => ADP [cytosol] + Phosphate [cytosol] + H+ [cytosol] + Ornithine [cytosol]
   Genes: sp_P10346_GLNQ_ECOLI

Transport, Inner Membrane
1. acetate reversible transport via proton symport (rxn05488_c0), EC 2.A.1.13.-
   H+ [extracellular space] + Acetate [extracellular space] <=> H+ [cytosol] + Acetate [cytosol]
   Genes: sp_P0A830_DCTA_ECOLI or sp_P0AEX3_KGTP_ECOLI or sp_P21345_GLTP_ECOLI
2. L-cysteine export via ABC system (cytoplasm to periplasm) (rxn08280_c0)
   H2O [cytosol] + ATP [cytosol] + L-Cysteine [cytosol] => ADP [cytosol] + Phosphate [cytosol] + H+ [cytosol] + L-Cysteine [extracellular space]
   Genes: sp_P10346_GLNQ_ECOLI

Transport, Nuclear
1. Transport of a-ketoglutarate, extracellular (rxn05493_c0), EC 2.A.1.6.-
   2 H+ [extracellular space] + 2-Oxoglutarate [extracellular space] <=> 2 H+ [cytosol] + 2-Oxoglutarate [cytosol]
   Genes: sp_P0AEX3_KGTP_ECOLI

Transport, chloroplast
1. Na(+)-transporting ATPase (rxn05622_c0), EC 3.6.3.7, 7.2.2.1, 7.2.2.3
   H2O [cytosol] + ATP [cytosol] + Na+ [cytosol] => ADP [cytosol] + Phosphate [cytosol] + H+ [cytosol] + Na+ [extracellular space]
   Genes: sp_P0ABB0_ATPA_ECOLI or sp_P0ABB4_ATPB_ECOLI
2. NAD transport, nuclear through pores (rxn13361_c0)
   NAD [extracellular space] <=> NAD [cytosol]
   Genes: sp_P07001_PNTA_ECOLI or sp_P0AB67_PNTB_ECOLI or sp_P0AFD4_NUOH_ECOLI or sp_P0AFE8_NUOM_ECOLI or sp_P0AFF0_NUON_ECOLI or sp_P33599_NUOCD_ECOLI or sp_P33607_NUOL_ECOLI

L-glutamate biosynthesis V
1. L-Glutamate:ferredoxin oxidoreductase (transaminating) (rxn05760_c0), EC 1.4.7.1
   2 H+ + 2-Oxoglutarate + L-Glutamine + 2 Reducedferredoxin => 2 L-Glutamate + 2 Oxidizedferredoxin  (cytosol)
   Genes: sp_P09831_GLTB_ECOLI

NADH to cytochrome bd oxidase electron transfer I
1. NADH:ubiquinone oxidoreductase (rxn06108_c0), EC 1.6.5.9
   H+ + NADH + Q => NAD + QH2  (cytosol)
   Genes: (sp_P0AFC3_NUOA_ECOLI or sp_P0AFD6_NUOI_ECOLI) and sp_P0AFC7_NUOB_ECOLI and sp_P0AFD1_NUOE_ECOLI and sp_P0AFD4_NUOH_ECOLI and sp_P0AFE0_NUOJ_ECOLI and sp_P0AFE8_NUOM_ECOLI and sp_P31979_NUOF_ECOLI and sp_P33599_NUOCD_ECOLI and sp_P33602_NUOG_ECOLI and sp_P33607_NUOL_ECOLI
2. ubiquinol oxidase (rxn12494_c0), EC 7.1.1.7
   4 H+ [cytosol] + O2 [cytosol] + 2 Ubiquinol-8 [cytosol] => 2 H2O [cytosol] + 4 H+ [extracellular space] + 2 Ubiquinone-8 [cytosol]
   Genes: (sp_P0ABJ9_CYDA_ECOLI or sp_P26459_APPC_ECOLI) and (sp_P0ABK2_CYDB_ECOLI or sp_P26458_APPB_ECOLI)

NADH to cytochrome bo oxidase electron transfer I
1. NADH:ubiquinone oxidoreductase (rxn06108_c0), EC 1.6.5.9
   H+ + NADH + Q => NAD + QH2  (cytosol)
   Genes: (sp_P0AFC3_NUOA_ECOLI or sp_P0AFD6_NUOI_ECOLI) and sp_P0AFC7_NUOB_ECOLI and sp_P0AFD1_NUOE_ECOLI and sp_P0AFD4_NUOH_ECOLI and sp_P0AFE0_NUOJ_ECOLI and sp_P0AFE8_NUOM_ECOLI and sp_P31979_NUOF_ECOLI and sp_P33599_NUOCD_ECOLI and sp_P33602_NUOG_ECOLI and sp_P33607_NUOL_ECOLI
2. ubiquinol oxidase (H+-transporting) (rxn90145_c0), EC 7.1.1.3
   5 H+ [cytosol] + O2 [cytosol] + 2 Ubiquinol-8 [cytosol] => 2 H2O [cytosol] + 5 H+ [extracellular space] + 2 Ubiquinone-8 [cytosol]
   Genes: (sp_P0ABJ9_CYDA_ECOLI or sp_P26459_APPC_ECOLI) and (sp_P0ABK2_CYDB_ECOLI or sp_P26458_APPB_ECOLI)

L-malate degradation I
1. malolactic enzyme (rxn11132_c0), EC 4.1.1.101
   H+ + L-Malate => CO2 + L-Lactate  (cytosol)
   Genes: sp_P26616_MAO1_ECOLI or sp_P76558_MAO2_ECOLI

choline degradation III
1. choline trimethylamine-lyase (acetaldehyde-forming) (rxn40127_c0), EC 4.3.99.4
   Choline => Acetaldehyde + (CH3)3N  (cytosol)
   Genes: sp_P32674_GRE1_ECOLI

D-lactate to cytochrome bo oxidase electron transfer
1. ubiquinol oxidase (H+-transporting) (rxn90145_c0), EC 7.1.1.3
   5 H+ [cytosol] + O2 [cytosol] + 2 Ubiquinol-8 [cytosol] => 2 H2O [cytosol] + 5 H+ [extracellular space] + 2 Ubiquinone-8 [cytosol]
   Genes: (sp_P0ABJ9_CYDA_ECOLI or sp_P26459_APPC_ECOLI) and (sp_P0ABK2_CYDB_ECOLI or sp_P26458_APPB_ECOLI)

Riboflavin metabolism
1. ATP:riboflavin 5'-phosphotransferase (rxn00392_c0), EC 2.7.1.26
   ATP + Riboflavin => ADP + H+ + FMN  (cytosol)
2. ATP:FMN adenylyltransferase (rxn00122_c0), EC 2.7.7.2
   ATP + FMN <=> PPi + FAD  (cytosol)

Cysteine and methionine metabolism
1. ATP:L-methionine S-adenosyltransferase (rxn00126_c0), EC 2.5.1.6
   H2O + ATP + L-Methionine => Phosphate + H+ + PPi + S-Adenosyl-L-methionine  (cytosol)
2. S-Adenosyl-L-homocysteine hydrolase (rxn00141_c0), EC 3.3.1.1
   H2O + S-Adenosyl-homocysteine <=> Adenosine + Homocysteine  (cytosol)

Cysteine Metabolism
1. Adenosine 3',5'-bisphosphate 3'-phosphohydrolase (rxn00137_c0), EC 3.1.3.7
   H2O + Adenosine 3-5-bisphosphate => Phosphate + AMP  (cytosol)

Fatty Acid Degradation
1. Acetyl-CoA:acetyl-CoA C-acetyltransferase (rxn00178_c0), EC 2.3.1.9
   2 Acetyl-CoA <=> CoA + Acetoacetyl-CoA  (cytosol)

Pentose and glucuronate interconversions
1. UTP:alpha-D-glucose-1-phosphate uridylyltransferase (rxn00213_c0), EC 2.7.7.9
   UTP + Glucose-1-phosphate <=> PPi + UDP-glucose  (cytosol)

superpathway of chorismate metabolism
1. GTP 7,8-8,9-dihydrolase (rxn00299_c0), EC 3.5.4.16
   H2O + GTP => 2 H+ + Formate + 7,8-Dihydroneopterin 3'-triphosphate  (cytosol)

Glutathione metabolism
1. L-Glutamate:L-cysteine gamma-ligase (ADP-forming) (rxn00646_c0), EC 6.3.2.2
   ATP + L-Glutamate + L-Cysteine => ADP + Phosphate + H+ + gamma-Glutamylcysteine  (cytosol)
2. gamma-L-Glutamyl-L-cysteine:glycine ligase (ADP-forming) (rxn00351_c0), EC 6.3.2.3
   ATP + Glycine + gamma-Glutamylcysteine => ADP + Phosphate + H+ + GSH  (cytosol)

Thiamine metabolism
1. ATP:thiamine diphosphotransferase (rxn00440_c0), EC 2.7.6.2
   ATP + Thiamin => H+ + AMP + TPP  (cytosol)

Glycerophospholipid metabolism
1. sn-Glycerol-3-phosphate:NAD+ 2-oxidoreductase (rxn00611_c0), EC 1.1.1.8, 1.1.1.94
   H+ + NADH + Glycerone-phosphate => NAD + Glycerol-3-phosphate  (cytosol)

One carbon pool by folate
1. 5,6,7,8-Tetrahydrofolate:NAD+ oxidoreductase (rxn00684_c0), EC 1.5.1.3
   NAD + Tetrahydrofolate <=> H+ + NADH + Dihydrofolate  (cytosol)
2. Formate:tetrahydrofolate ligase (ADP-forming) (rxn00690_c0), EC 6.3.4.3
   ATP + Formate + Tetrahydrofolate => ADP + Phosphate + 10-Formyltetrahydrofolate  (cytosol)

Glycolysis / Gluconeogenesis
1. alpha-D-Glucose 1-phosphate 1,6-phosphomutase (rxn00704_c0), EC 5.4.2.2, 5.4.2.5
   Glucose-1-phosphate <=> D-glucose-6-phosphate  (cytosol)

Pentose phosphate pathway
1. ATP:D-ribose-5-phosphate diphosphotransferase (rxn00770_c0), EC 2.7.6.1
   ATP + ribose-5-phosphate => H+ + AMP + PRPP  (cytosol)

D-Alanine metabolism
1. D-AlanineD-Alanine ligase (ADP-forming) (rxn00851_c0), EC 6.3.2.4
   ATP + 2 D-Alanine => ADP + Phosphate + H+ + Ala-Ala  (cytosol)

superpathway of (Kdo)2-lipid A biosynthesis
1. D-arabinose-5-phosphate aldose-ketose-isomerase (rxn01117_c0), EC 5.3.1.13
   D-Arabinose5-phosphate <=> D-Ribulose5-phosphate  (cytosol)

L-leucine degradation I
1. 4-methyl-2-oxopentanoate:NAD+ oxidoreductase (CoA-mehtylpropanoylating) (rxn01207_c0), EC 1.2.1.25
   NAD + CoA + 4MOP => NADH + CO2 + Isovaleryl-CoA  (cytosol)

Synthesis and degradation of ketone bodies
1. acetyl-CoA:acetoacetyl-CoA C-acetyltransferase (thioester-hydrolysing, carboxymethyl-forming) (rxn01454_c0), EC 2.3.3.10, 4.1.3.5
   H2O + Acetyl-CoA + Acetoacetyl-CoA => H+ + CoA + HMG-CoA  (cytosol)

Folate biosynthesis
1. 7,8-dihydropteroate:L-glutamate ligase (ADP-forming) (rxn01603_c0), EC 6.3.2.12, 6.3.2.17
   ATP + L-Glutamate + Dihydropteroate => ADP + Phosphate + H+ + Dihydrofolate  (cytosol)
2. 2-Amino-4-hydroxy-6-(erythro-1,2,3-trihydroxypropyl) dihydropteridine triphosphate phosphohydrolase (alkaline optimum) (rxn03167_c0), EC 3.1.3.1
   3 H2O + 7,8-Dihydroneopterin 3'-triphosphate => 3 Phosphate + 2 H+ + Dihydroneopterin  (cytosol)

L-lysine biosynthesis I
1. L-Aspartate-4-semialdehyde hydro-lyase (adding pyruvate and cyclizing) (rxn01644_c0), EC 4.2.1.52
   Pyruvate + L-Aspartate4-semialdehyde => H2O + H+ + (2S,4S)-4-Hydroxy-2,3,4,5-tetrahydrodipicolinate  (cytosol)

Streptomycin biosynthesis
1. dTTP:alpha-D-glucose-1-phosphate thymidylyltransferase (rxn01675_c0), EC 2.7.7.24
   TTP + Glucose-1-phosphate <=> PPi + dTDPglucose  (cytosol)
2. dTDPglucose 4,6-hydro-lyase (rxn01997_c0), EC 4.2.1.46
   dTDPglucose => H2O + dTDP-4-oxo-6-deoxy-D-glucose  (cytosol)

L-isoleucine degradation I
1. (S)-3-methyl-2-oxopentanoate:NAD+ 2-oxidoreductase (CoA-methylbutanoylating) (rxn02269_c0), EC 1.2.1.-, 1.2.1.25
   NAD + CoA + 3MOP => NADH + CO2 + 2-Methylbutyryl-CoA  (cytosol)

superpathway of purine nucleotides de novo biosynthesis II
1. glycinamide ribonucleotide transformylase (rxn04783_c0), EC 2.1.2.-
   ATP + Formate + GAR => ADP + Phosphate + H+ + N-Formyl-GAR  (cytosol)

Vitamin B6 metabolism
1. Pyridoxal 5-phosphate synthase (rxn05144_c0)
   L-Glutamine + Glyceraldehyde3-phosphate + D-Ribulose5-phosphate => 3 H2O + Phosphate + H+ + L-Glutamate + Pyridoxal phosphate  (cytosol)

Inorganic Ion Transport and Metabolism
1. Chloride/proton antiport (rxn08233_c0)
   H+ [cytosol] + 2 Cl- [extracellular space] <=> H+ [extracellular space] + 2 Cl- [cytosol]

Lipid A-core biosynthesis (E. coli K-12)
1. heptosyltransferase I (LPS core synthesis) (rxn08710_c0), EC 2.4.-.-
   ADP-L-glycero-D-manno-heptose + kdo2-lipid a => ADP + heptosyl-kdo2-lipidA  (cytosol)
2. heptosyltransferase II (LPS core synthesis) (rxn08711_c0), EC 2.-.-.-
   ADP-L-glycero-D-manno-heptose + heptosyl-kdo2-lipidA <=> ADP + heptosyl-heptosyl-kdo2-lipidA  (cytosol)

long-chain fatty acid activation
1. acyl-coenzyme A ligase (rxn09449_c0), EC 6.2.1.3
   ATP + CoA + ocdca => H+ + AMP + PPi + strcoa  (cytosol)

superpathway of phospholipid biosynthesis I (bacteria)
1. acyl-CoA:sn-glycerol-3-phosphate 1-O-acyltransferase (rxn10204_c0), EC 2.3.1.15
   Glycerol-3-phosphate + strcoa => CoA + 1-octadecanoyl-sn-glycerol 3-phosphate  (cytosol)

Threonine and Lysine Metabolism
1. diaminopimelate dehydrogenase (rxn10484_c0)
   2 H+ + NADPH + NH3 + tetrahydrodipicolinate <=> NADP + meso-2,6-Diaminopimelate  (cytosol)

Polyketide sugar unit biosynthesis
1. dTDP-6-deoxy-L-mannose:NADP+ 4-oxidoreductase (3,5-epimerizing) (rxn15874_c0), EC 1.1.1.-
   NADP + dTDP-rhamnose <=> H+ + NADPH + dTDP-4-oxo-6-deoxy-D-glucose  (cytosol)

Tyrosine metabolism
1. L-tyrosine:pyruvate aminotransferase (rxn16114_c0), EC 2.6.1.58
   Pyruvate + L-Tyrosine <=> p-hydroxyphenylpyruvate + L-Alanine  (cytosol)

mevalonate pathway II (archaea)
1. phosphomevalonate decarboxylase (rxn20838_c0)
   ATP + 5-phosphomevalonate => ADP + Phosphate + CO2 + Isopentenyl phosphate  (cytosol)